Pathway: Biosynthesis of secondary metabolites - Nocardia yamanashiensis (part 2 of 3)
KEGG pathway nya01110
Organism: Nocardia yamanashiensis (Prokaryotes > Bacteria > Actinomycetota > Nocardia)
Genes are placed on KEGG's reference pathway by orthology. The organism may not use every step.

## Shikimate pathway, phosphoenolpyruvate + erythrose-4P => chorismate (module M00022, partly present)
Step 3: 3-Dehydroquinate <=> 3-Dehydroshikimate. 3-Dehydroquinate <=> 3-Dehydroshikimate + H2O (R03084, EC 4.2.1.10). Catalysed by 3-dehydroquinate dehydratase II: aroQ (LTV02_32635).
Step 4: 3-Dehydroshikimate <=> Shikimate. Reaction R02413. No gene is listed for this step.
Step 5: Shikimate <=> Shikimate 3-phosphate. Reaction R02412. No gene is listed for this step.
Step 6: Shikimate 3-phosphate <=> 5-O-(1-Carboxyvinyl)-3-phosphoshikimate. Phosphoenolpyruvate + Shikimate 3-phosphate <=> Orthophosphate + 5-O-(1-Carboxyvinyl)-3-phosphoshikimate (R03460, EC 2.5.1.19). Catalysed by 3-phosphoshikimate 1-carboxyvinyltransferase: aroA (LTV02_20480).
Step 7: 5-O-(1-Carboxyvinyl)-3-phosphoshikimate <=> Chorismate. 5-O-(1-Carboxyvinyl)-3-phosphoshikimate <=> Chorismate + Orthophosphate (R01714, EC 4.2.3.5). Catalysed by chorismate synthase: aroC (LTV02_06535).

## Trehalose biosynthesis, D-glucose-1P => trehalose (module M00565, partly present)
Step 1: D-Glucose 1-phosphate <=> ADP-glucose. ATP + D-Glucose 1-phosphate <=> Diphosphate + ADP-glucose (R00948, EC 2.7.7.27). Catalysed by glucose-1-phosphate adenylyltransferase: glgC (LTV02_21190).
Step 2: ADP-glucose <=> Amylose. Reaction R02421. No gene is listed for this step.
Step 3: Amylose <=> Starch (R02110, EC 2.4.1.18). Catalysed by 1,4-alpha-glucan branching enzyme: glgB (LTV02_36135); 1,4-alpha-glucan branching enzyme: LTV02_00205.
Step 4: Starch <=> Maltodextrin. Starch + n H2O <=> (n+1) Maltodextrin (R11261, EC 3.2.1.68). Catalysed by isoamylase: glgX (LTV02_34870).
Step 5: Maltodextrin <=> 1-alpha-D-[(1->4)-alpha-D-Glucosyl](n-1)-alpha-D-glucopyranoside (R01824, EC 5.4.99.15). Catalysed by (1->4)-alpha-D-glucan 1-alpha-D-glucosylmutase: treY (LTV02_34865).
Step 6: 1-alpha-D-[(1->4)-alpha-D-Glucosyl](n-1)-alpha-D-glucopyranoside <=> alpha,alpha-Trehalose. Reaction R11256. No gene is listed for this step.

## Phenylalanine biosynthesis, chorismate => phenylpyruvate => phenylalanine (module M00024, partly present)
Step 1: Chorismate <=> Prephenate (R01715, EC 5.4.99.5). Catalysed by chorismate mutase: LTV02_23360.
Step 2: Prephenate <=> Phenylpyruvate. Prephenate <=> Phenylpyruvate + H2O + CO2 (R01373, EC 4.2.1.51). Catalysed by prephenate dehydratase: pheA (LTV02_31100).
Step 3: Phenylpyruvate <=> L-Phenylalanine. L-Phenylalanine + 2-Oxoglutarate <=> Phenylpyruvate + L-Glutamate (R00694, EC 2.6.1.1, 2.6.1.9). Catalysed by aspartate aminotransferase: LTV02_36710; histidinol-phosphate aminotransferase: LTV02_17080, cobC, hisC, LTV02_32545, LTV02_35040.

## Ergothioneine biosynthesis, bacteria, histidine => ergothioneine (module M01062, partly present)
Step 1: L-Glutamate + L-Cysteine => gamma-L-Glutamyl-L-cysteine. ATP + L-Glutamate + L-Cysteine <=> ADP + Orthophosphate + gamma-L-Glutamyl-L-cysteine (R00894, EC 6.3.2.2). Catalysed by glutamate---cysteine ligase: egtA (LTV02_22550).
Step 2: New starting compound: L-Histidine => Hercynine. L-Histidine + 3 S-Adenosyl-L-methionine + H+ <=> Hercynine + 3 S-Adenosyl-L-homocysteine (R01169, EC 2.1.1.44). Catalysed by L-histidine Nalpha-methyltransferase: egtD (LTV02_22535).
Step 3: gamma-L-Glutamyl-L-cysteine + Hercynine => gamma-L-Glutamyl-S-(hercyn-2-yl)-L-cysteine S-oxide. Hercynine + gamma-L-Glutamyl-L-cysteine + Oxygen <=> gamma-L-Glutamyl-S-(hercyn-2-yl)-L-cysteine S-oxide + H2O (R11013, EC 1.14.99.50). Catalysed by gamma-glutamyl hercynylcysteine S-oxide synthase: egtB (LTV02_22545).
Step 4: gamma-L-Glutamyl-S-(hercyn-2-yl)-L-cysteine S-oxide => S-(Hercyn-2-yl)-L-cysteine S-oxide. gamma-L-Glutamyl-S-(hercyn-2-yl)-L-cysteine S-oxide + H2O <=> S-(Hercyn-2-yl)-L-cysteine S-oxide + L-Glutamate (R11021, EC 3.5.1.118). Catalysed by gamma-glutamyl hercynylcysteine S-oxide hydrolase: LTV02_22540.
Step 5: S-(Hercyn-2-yl)-L-cysteine S-oxide => Ergothioneine. Reaction R11023. No gene is listed for this step.

## Zeaxanthin biosynthesis, lycopene => beta-carotene => zeaxanthin (module M01045, partly present)
Step 1: Lycopene <=> gamma-Carotene (R05341, EC 5.5.1.19). Catalysed by lycopene beta-cyclase: LTV02_07950, LTV02_27420.
Step 2: gamma-Carotene <=> beta-Carotene (R03824, EC 5.5.1.19). Catalysed by lycopene beta-cyclase: LTV02_07950, LTV02_27420.
Step 3: beta-Carotene <=> beta-Cryptoxanthin. Reaction R07558. No gene is listed for this step.
Step 4: beta-Cryptoxanthin <=> Zeaxanthin. Reaction R07559. No gene is listed for this step.

## Further reactions
* Obtusifoliol <=> 4alpha-Methyl-5alpha-ergosta-8,14,24(28)-trien-3beta-ol. Obtusifoliol + 3 [Reduced NADPH---hemoprotein reductase] + 3 Oxygen <=> 4alpha-Methyl-5alpha-ergosta-8,14,24(28)-trien-3beta-ol + Formate + 3 [Oxidized NADPH---hemoprotein reductase] + 4 H2O (R05731, EC 1.14.14.154). Catalysed by sterol 14alpha-demethylase: LTV02_29840.
* Lanosterol <=> 4,4-Dimethyl-5alpha-cholesta-8,14,24-trien-3beta-ol. Lanosterol + 3 [Reduced NADPH---hemoprotein reductase] + 3 Oxygen <=> 4,4-Dimethyl-5alpha-cholesta-8,14,24-trien-3beta-ol + Formate + 3 [Oxidized NADPH---hemoprotein reductase] + 4 H2O (R05640, EC 1.14.14.154). Catalysed by sterol 14alpha-demethylase: LTV02_29840.
* OPC8-CoA <=> trans-2-Enoyl-OPC8-CoA. OPC8-CoA + FAD <=> trans-2-Enoyl-OPC8-CoA + FADH2 (R07888, EC 1.3.3.6). Catalysed by acyl-CoA oxidase: LTV02_08245, LTV02_14385.
* 3-Oxo-OPC8-CoA <=> OPC6-CoA. OPC6-CoA + Acetyl-CoA <=> CoA + 3-Oxo-OPC8-CoA (R07891, EC 2.3.1.16). Catalysed by acetyl-CoA acyltransferase: LTV02_10525, LTV02_20180, LTV02_20575, LTV02_26210, LTV02_32420.
* OPC6-CoA <=> trans-2-Enoyl-OPC6-CoA. OPC6-CoA + FAD <=> trans-2-Enoyl-OPC6-CoA + FADH2 (R07892, EC 1.3.3.6). Catalysed by acyl-CoA oxidase: LTV02_08245, LTV02_14385.
* 3-Oxo-OPC6-CoA <=> OPC4-CoA. OPC4-CoA + Acetyl-CoA <=> CoA + 3-Oxo-OPC6-CoA (R07895, EC 2.3.1.16). Catalysed by acetyl-CoA acyltransferase: LTV02_10525, LTV02_20180, LTV02_20575, LTV02_26210, LTV02_32420.
* OPC4-CoA <=> trans-2-Enoyl-OPC4-CoA. OPC4-CoA + FAD <=> trans-2-Enoyl-OPC4-CoA + FADH2 (R07896, EC 1.3.3.6). Catalysed by acyl-CoA oxidase: LTV02_08245, LTV02_14385.
* 3-Oxo-OPC4-CoA <=> (+)-7-Isojasmonic acid CoA. (+)-7-Isojasmonic acid CoA + Acetyl-CoA <=> CoA + 3-Oxo-OPC4-CoA (R07899, EC 2.3.1.16). Catalysed by acetyl-CoA acyltransferase: LTV02_10525, LTV02_20180, LTV02_20575, LTV02_26210, LTV02_32420.
* Acetyl-CoA <=> Acetoacetyl-CoA. 2 Acetyl-CoA <=> CoA + Acetoacetyl-CoA (R00238, EC 2.3.1.16, 2.3.1.9). Catalysed by acetyl-CoA C-acetyltransferase: LTV02_15330, LTV02_15340, LTV02_21955, LTV02_28690, LTV02_28705, LTV02_28780, LTV02_30165, LTV02_32025, LTV02_32825, LTV02_36110, LTV02_37550; acetyl-CoA acyltransferase: LTV02_10525, LTV02_20180, LTV02_20575, LTV02_26210, LTV02_32420.
* D-Ribulose 1,5-bisphosphate <=> 2-Phosphoglycolate + 3-Phospho-D-glycerate. D-Ribulose 1,5-bisphosphate + Oxygen <=> 3-Phospho-D-glycerate + 2-Phosphoglycolate (R03140, EC 4.1.1.39). Catalysed by ribulose-bisphosphate carboxylase large chain: LTV02_10490; ribulose-bisphosphate carboxylase small chain: LTV02_10495.
* 2-Phosphoglycolate <=> Glycolate. 2-Phosphoglycolate + H2O <=> Glycolate + Orthophosphate (R01334, EC 3.1.3.18). Catalysed by phosphoglycolate phosphatase: LTV02_25250.
* Glycolate + Oxygen <=> Glyoxylate + Hydrogen peroxide (R00475, EC 1.1.3.15). Catalysed by glycolate dehydrogenase FAD-linked subunit: LTV02_25735.
* Hydrogen peroxide <=> Oxygen. 2 Hydrogen peroxide <=> Oxygen + 2 H2O (R00009, EC 1.11.1.6). Catalysed by catalase: LTV02_03980, LTV02_29915.
* Glyoxylate + L-Glutamate <=> 2-Oxoglutarate + Glycine. Glycine + 2-Oxoglutarate <=> Glyoxylate + L-Glutamate (R00372, EC 2.6.1.-). Catalysed by 2-aminoadipate transaminase: LTV02_25925.
* Glycine <=> L-Serine. 5,10-Methylenetetrahydrofolate + Glycine + H2O <=> Tetrahydrofolate + L-Serine (R00945, EC 2.1.2.1). Catalysed by glycine hydroxymethyltransferase: LTV02_21700.
* Glycine <=> Ammonia. Glycine + Tetrahydrofolate + NAD+ <=> 5,10-Methylenetetrahydrofolate + Ammonia + CO2 + NADH + H+ (R01221, EC 1.4.1.27). Catalysed by glycine cleavage system P protein (glycine dehydrogenase): gcvP (LTV02_14315); dihydrolipoyl dehydrogenase: lpdA (LTV02_25175); glycine cleavage system T protein (aminomethyltransferase): gcvT (LTV02_33925); glycine cleavage system H protein: gcvH (LTV02_14340).
* 4-Hydroxy-2,2'-bipyrrole-5-methanol <=> 4-Hydroxy-2,2'-bipyrrole-5-carbaldehyde. 4-Hydroxy-2,2'-bipyrrole-5-methanol + NADP+ <=> 4-Hydroxy-2,2'-bipyrrole-5-carbaldehyde + NADPH + H+ (R11668). Catalysed by 4-hydroxy-2,2'-bipyrrole-5-methanol dehydrogenase: LTV02_12835.
* 4-Hydroxy-2,2'-bipyrrole-5-methanol <=> 4-Hydroxy-2,2'-bipyrrole-5-carbaldehyde. 4-Hydroxy-2,2'-bipyrrole-5-methanol + NAD+ <=> 4-Hydroxy-2,2'-bipyrrole-5-carbaldehyde + NADH + H+ (R11669). Catalysed by 4-hydroxy-2,2'-bipyrrole-5-methanol dehydrogenase: LTV02_12835.
* 2-Methoxy-6-all-trans-polyprenyl-1,4-benzoquinol <=> 5-Methoxy-2-methyl-3-(all-trans-polyprenyl)benzene-1,4-diol. S-Adenosyl-L-methionine + 2-Methoxy-6-all-trans-polyprenyl-1,4-benzoquinol <=> S-Adenosyl-L-homocysteine + 5-Methoxy-2-methyl-3-(all-trans-polyprenyl)benzene-1,4-diol (R09737, EC 2.1.1.201). Catalysed by demethylmenaquinone methyltransferase / 2-methoxy-6-polyprenyl-1,4-benzoquinol methylase: LTV02_24380.
* D-Fructose 6-phosphate <=> D-Mannose 6-phosphate. D-Mannose 6-phosphate <=> D-Fructose 6-phosphate (R00772, EC 5.3.1.8). Catalysed by mannose-6-phosphate isomerase: manA (LTV02_20700).
* D-Mannose 6-phosphate <=> D-Mannose 1-phosphate (R01818, EC 5.4.2.8). Catalysed by phosphomannomutase: LTV02_20690, LTV02_25975.
* D-Mannose 1-phosphate <=> GDP-mannose. GTP + D-Mannose 1-phosphate <=> Diphosphate + GDP-mannose (R00885, EC 2.7.7.13). Catalysed by mannose-1-phosphate guanylyltransferase: LTV02_20730.
* Tetracenomycin A2 <=> Tetracenomycin C. Tetracenomycin A2 + 2 Oxygen + H2O + 2 NADPH + 2 H+ <=> Tetracenomycin C + 2 NADP+ + 2 H2O (R06704, EC 1.14.13.200). Catalysed by tetracenomycin A2 monooxygenase-dioxygenase: LTV02_15905.
* Tetracenomycin B2 <=> 8-Demethyltetracenomycin C. Tetracenomycin B2 + 2 Oxygen + H2O + 2 NADPH + 2 H+ <=> 8-Demethyltetracenomycin C + 2 NADP+ + 2 H2O (R10954, EC 1.14.13.200). Catalysed by tetracenomycin A2 monooxygenase-dioxygenase: LTV02_15905.
* Anthraniloyl-CoA <=> 2-Methylquinolin-4-ol. Anthraniloyl-CoA + 2 Malonyl-CoA <=> 2-Methylquinolin-4-ol + 3 CO2 + 3 CoA (R12049, EC 2.3.1.-). Catalysed by acyl carrier protein: LTV02_00355, LTV02_07980, LTV02_08190, LTV02_10245, LTV02_18065, LTV02_18450.
* Indoleglycerol phosphate <=> Indole. Indoleglycerol phosphate <=> Indole + D-Glyceraldehyde 3-phosphate (R02340, EC 4.2.1.20). Catalysed by tryptophan synthase alpha chain: trpA; tryptophan synthase beta chain: trpB.
* L-Methionine <=> S-Adenosyl-L-methionine. Orthophosphate + Diphosphate + S-Adenosyl-L-methionine <=> ATP + L-Methionine + H2O (R00177, EC 2.5.1.6). Catalysed by S-adenosylmethionine synthetase: metK (LTV02_06765).
* L-4-Hydroxyphenylglycine + L-Arginine + L-Serine <=> Nocardicin G. 5 ATP + 3 L-4-Hydroxyphenylglycine + L-Arginine + L-Serine + H2O <=> 5 AMP + 5 Diphosphate + Nocardicin G + L-4-Hydroxyphenylglycyl-L-arginine (R10880). Catalysed by MbtH protein: LTV02_23875, LTV02_28520.
* gamma-L-Glutamyl-L-propargylglycine <=> L-gamma-Glutamyl-(3R)-L-beta-ethynylserine. gamma-L-Glutamyl-L-propargylglycine + 2-Oxoglutarate + Oxygen <=> L-gamma-Glutamyl-(3R)-L-beta-ethynylserine + Succinate + CO2 (R12411, EC 1.14.11.-). Catalysed by L-gamma-glutamyl-L-propargylglycine hydroxylase: LTV02_00540.
* (S)-Hemiketal <=> (S)-DNPA. (S)-Hemiketal <=> (S)-DNPA + H2O (R09308, EC 4.2.1.-). Catalysed by actinorhodin biosynthesis protein ActVIA: LTV02_09665; dehydratase: LTV02_16430.
* L-Aspartate <=> (2S)-2-Nitrobutanedioate. L-Aspartate + 3 NADPH + 3 H+ + 3 Oxygen <=> (2S)-2-Nitrobutanedioate + 3 NADP+ + 4 H2O (R12907, EC 1.14.13.248). Catalysed by L-aspartate N-monooxygenase (nitrosuccinate-forming): LTV02_27330.
* 2-Hydroxy-5-methyl-1-naphthoate <=> 2,7-Dihydroxy-5-methyl-1-naphthoate. 2-Hydroxy-5-methyl-1-naphthoate + 2 Reduced ferredoxin + 2 H+ + Oxygen <=> 2,7-Dihydroxy-5-methyl-1-naphthoate + 2 Oxidized ferredoxin + H2O (R10796, EC 1.14.15.31). Catalysed by 2-hydroxy-5-methyl-1-naphthoate 7-hydroxylase: LTV02_08580, LTV02_15325, LTV02_18310, LTV02_19085.
* delta-Carotene <=> alpha-Carotene (R06962, EC 5.5.1.19). Catalysed by lycopene beta-cyclase: LTV02_07950, LTV02_27420.
* Fe-coproporphyrin III <=> Heme. Fe-coproporphyrin III + 2 Hydrogen peroxide <=> Heme + 2 CO2 + 4 H2O (R11522, EC 1.3.98.5). Catalysed by hydrogen peroxide-dependent heme synthase: LTV02_04690.
* L-Arogenate <=> L-Phenylalanine. L-Arogenate <=> L-Phenylalanine + H2O + CO2 (R00691, EC 4.2.1.51). Catalysed by prephenate dehydratase: pheA.
* O-Acetyl-L-serine + Hydrogen sulfide <=> L-Cysteine. O-Acetyl-L-serine + Hydrogen sulfide <=> L-Cysteine + Acetate (R00897, EC 2.5.1.47). Catalysed by cysteine synthase: LTV02_24530.
* trans,trans-Farnesyl diphosphate <=> di-trans,poly-cis-Undecaprenyl diphosphate. trans,trans-Farnesyl diphosphate + 8 Isopentenyl diphosphate <=> di-trans,poly-cis-Undecaprenyl diphosphate + 8 Diphosphate (R06447, EC 2.5.1.31). Catalysed by undecaprenyl diphosphate synthase: LTV02_18630.
* trans,trans-Farnesyl diphosphate <=> (1E,4S,5E,7R)-Germacra-1(10),5-dien-11-ol. trans,trans-Farnesyl diphosphate + H2O <=> (1E,4S,5E,7R)-Germacra-1(10),5-dien-11-ol + Diphosphate (R07647, EC 4.2.3.22). Catalysed by germacradienol/geosmin synthase: LTV02_19175.
* (1E,4S,5E,7R)-Germacra-1(10),5-dien-11-ol <=> Geosmin. (1E,4S,5E,7R)-Germacra-1(10),5-dien-11-ol + H2O <=> Geosmin + Acetone (R09487, EC 4.1.99.16). Catalysed by germacradienol/geosmin synthase: LTV02_19175.
* trans,trans-Farnesyl diphosphate <=> (+)-epi-Isozizaene. trans,trans-Farnesyl diphosphate <=> (+)-epi-Isozizaene + Diphosphate (R07830, EC 4.2.3.37). Catalysed by epi-isozizaene synthase: LTV02_37160.
* Lanosterol <=> 4,4-Dimethyl-5alpha-cholesta-8,14,24-trien-3beta-ol. Lanosterol + 6 Reduced ferredoxin + 6 H+ + 3 Oxygen <=> 4,4-Dimethyl-5alpha-cholesta-8,14,24-trien-3beta-ol + Formate + 6 Oxidized ferredoxin + 4 H2O (R12323, EC 1.14.15.36). Catalysed by sterol 14alpha-demethylase: LTV02_29840.
* Acyl-carrier protein + Malonyl-CoA <=> Malonyl-[acyl-carrier protein]. Malonyl-CoA + Acyl-carrier protein <=> CoA + Malonyl-[acyl-carrier protein] (R01626, EC 2.3.1.39). Catalysed by [acyl-carrier-protein] S-malonyltransferase: LTV02_09675, LTV02_18060, LTV02_28565.
* Links Long-chain acyl-[acyl-carrier protein] + Malonyl-[acyl-carrier protein] and Acyl-carrier protein + Long-chain 3-oxoacyl-[acyl-carrier protein]. Long-chain acyl-[acyl-carrier protein] + Malonyl-[acyl-carrier protein] <=> Long-chain 3-oxoacyl-[acyl-carrier protein] + CO2 + Acyl-carrier protein (R13258, EC 2.3.1.293). Catalysed by meromycolic acid 3-oxoacyl-[acyl-carrier protein] synthase I: LTV02_03220, LTV02_10585, LTV02_18070, LTV02_36510.
* Links Very-long-chain acyl-[acyl-carrier protein] + Malonyl-[acyl-carrier protein] and Acyl-carrier protein + Very-long-chain 3-oxoacyl-[acyl-carrier protein]. Very-long-chain acyl-[acyl-carrier protein] + Malonyl-[acyl-carrier protein] <=> Very-long-chain 3-oxoacyl-[acyl-carrier protein] + CO2 + Acyl-carrier protein (R13262, EC 2.3.1.293). Catalysed by meromycolic acid 3-oxoacyl-[acyl-carrier protein] synthase I: LTV02_03220, LTV02_10585, LTV02_18070, LTV02_36510.
* Ultra-long-chain mono-unsaturated acyl-[acyl-carrier protein] + Malonyl-[acyl-carrier protein] <=> Ultra-long-chain mono-unsaturated 3-oxo-fatty acyl-[acyl-carrier protein]. Ultra-long-chain mono-unsaturated acyl-[acyl-carrier protein] + Malonyl-[acyl-carrier protein] <=> Ultra-long-chain mono-unsaturated 3-oxo-fatty acyl-[acyl-carrier protein] + CO2 + Acyl-carrier protein (R13266, EC 2.3.1.293). Catalysed by meromycolic acid 3-oxoacyl-[acyl-carrier protein] synthase I: LTV02_03220, LTV02_10585, LTV02_18070, LTV02_36510.
* Ultra-long-chain mono-unsaturated 3-oxo-fatty acyl-[acyl-carrier protein] <=> Ultra-long-chain mono-unsaturated (3R)-3-hydroxyacyl-[acyl-carrier protein]. Ultra-long-chain mono-unsaturated (3R)-3-hydroxyacyl-[acyl-carrier protein] + NADP+ <=> Ultra-long-chain mono-unsaturated 3-oxo-fatty acyl-[acyl-carrier protein] + NADPH + H+ (R13267, EC 1.1.1.-). Catalysed by meromycolic acid 3-oxoacyl-[acyl-carrier protein] reductase: fabG (LTV02_08875).
* Ultra-long-chain mono-unsaturated trans-2-enoyl-[acyl-carrier protein] <=> Ultra-long-chain mono-unsaturated acyl-[acyl-carrier protein]. Ultra-long-chain mono-unsaturated acyl-[acyl-carrier protein] + NAD+ <=> Ultra-long-chain mono-unsaturated trans-2-enoyl-[acyl-carrier protein] + NADH + H+ (R13269, EC 1.3.1.118). Catalysed by meromycolic acid enoyl-[acyl-carrier protein] reductase: fabI (LTV02_08880).
* Ultra-long-chain di-unsaturated 3-oxo-fatty acyl-[acyl-carrier protein] <=> Ultra-long-chain di-unsaturated (3R)-3-hydroxyacyl-[acyl-carrier protein]. Ultra-long-chain di-unsaturated (3R)-3-hydroxyacyl-[acyl-carrier protein] + NADP+ <=> Ultra-long-chain di-unsaturated 3-oxo-fatty acyl-[acyl-carrier protein] + NADPH + H+ (R13271, EC 1.1.1.-). Catalysed by meromycolic acid 3-oxoacyl-[acyl-carrier protein] reductase: fabG.
* Ultra-long-chain di-unsaturated trans-2-enoyl-[acyl-carrier protein] <=> Ultra-long-chain di-unsaturated acyl-[acyl-carrier protein]. Ultra-long-chain di-unsaturated acyl-[acyl-carrier protein] + NAD+ <=> Ultra-long-chain di-unsaturated trans-2-enoyl-[acyl-carrier protein] + NADH + H+ (R13273, EC 1.3.1.118). Catalysed by meromycolic acid enoyl-[acyl-carrier protein] reductase: fabI.
* Propanoyl-CoA + Malonyl-CoA <=> 3,5,7,9,11,13,15,17,19-Nonaoxo-henicosanoyl-[acp]. Propanoyl-CoA + 9 Malonyl-CoA + Acyl-carrier protein <=> 3,5,7,9,11,13,15,17,19-Nonaoxo-henicosanoyl-[acp] + 9 CO2 + 9 CoA (R06644, EC 2.3.1.-). Catalysed by minimal PKS ketosynthase (KS/KS alpha): LTV02_09610; minimal PKS chain-length factor (CLF/KS beta): LTV02_09615; minimal PKS acyl carrier protein: LTV02_09620.
* 7,9,12-Decaketide intermediate 4 <=> 7,9,12-Decaketide intermediate 5. 7,9,12-Decaketide intermediate 4 + NADPH + H+ <=> 7,9,12-Decaketide intermediate 5 + NADP+ (R09264, EC 1.1.1.-). Catalysed by ketoreductase: LTV02_09660.
* Acetyl-CoA <=> Malonyl-CoA. ATP + Acetyl-CoA + HCO3- <=> ADP + Orthophosphate + Malonyl-CoA (R00742, EC 6.4.1.2). Catalysed by acetyl-CoA/propionyl-CoA/long-chain acyl-CoA carboxylase, biotin carboxylase, biotin carboxyl carrier protein: LTV02_25835; acetyl-CoA/propionyl-CoA carboxylase carboxyl transferase subunit: LTV02_18075.
* Acetaldehyde <=> Acetate. Acetaldehyde + NAD+ + H2O <=> Acetate + NADH + H+ (R00710, EC 1.2.1.3). Catalysed by aldehyde dehydrogenase (NAD+): LTV02_08665, LTV02_23000, LTV02_29795, LTV02_32745.
* Acetate <=> Acetyl-CoA. ATP + Acetate + CoA <=> AMP + Diphosphate + Acetyl-CoA (R00235, EC 6.2.1.1). Catalysed by acetyl-CoA synthetase: LTV02_19205, LTV02_23480, acs (LTV02_29585), acs (LTV02_34755).
* Propanoyl-CoA + Acetyl-CoA <=> 2-Methylacetoacetyl-CoA. Propanoyl-CoA + Acetyl-CoA <=> CoA + 2-Methylacetoacetyl-CoA (R00927, EC 2.3.1.16). Catalysed by acetyl-CoA acyltransferase: LTV02_10525, LTV02_20180, LTV02_20575, LTV02_26210, LTV02_32420.
* cis-beta-D-Glucosyl-2-hydroxycinnamate <=> cis-2-Hydroxycinnamate. cis-beta-D-Glucosyl-2-hydroxycinnamate + H2O <=> cis-2-Hydroxycinnamate + D-Glucose (R04998, EC 3.2.1.21). Catalysed by beta-glucosidase: LTV02_15750; beta-glucosidase: LTV02_08315, LTV02_09595, LTV02_09600, LTV02_16320, LTV02_18220, LTV02_36735.
* Acetaldehyde <=> Acetate. Acetaldehyde + NADP+ + H2O <=> Acetate + NADPH + H+ (R00711, EC 1.2.1.-). Catalysed by aldehyde dehydrogenase: LTV02_37420.
* Malonyl-CoA <=> Dodecanoyl-[acyl-carrier protein]. Malonyl-CoA + Acetyl-CoA <=> Dodecanoyl-[acyl-carrier protein] (R11671). Catalysed by 3-oxoacyl-[acyl-carrier protein] reductase: LTV02_03810, LTV02_09400, LTV02_10665, LTV02_14820, LTV02_15645, LTV02_17010, LTV02_28795, LTV02_32830, fabG (LTV02_34205); [acyl-carrier-protein] S-malonyltransferase: LTV02_09675, LTV02_18060, LTV02_28565.
* L-Aspartate <=> Oxaloacetate. L-Aspartate + 2-Oxoglutarate <=> Oxaloacetate + L-Glutamate (R00355, EC 2.6.1.1). Catalysed by aspartate aminotransferase: LTV02_36710.
* Phosphoenolpyruvate + Glycerone <=> Pyruvate + Glycerone phosphate (R01012, EC 2.7.1.121). Catalysed by phosphoenolpyruvate---glycerone phosphotransferase subunit DhaK: dhaK (LTV02_32295).
* Pyruvate <=> Phosphoenolpyruvate. ATP + Pyruvate + H2O <=> AMP + Phosphoenolpyruvate + Orthophosphate (R00199, EC 2.7.9.2). Catalysed by pyruvate, water dikinase: LTV02_18460.
* Pyruvate <=> Phosphoenolpyruvate. ATP + Pyruvate <=> ADP + Phosphoenolpyruvate (R00200, EC 2.7.1.40). Catalysed by pyruvate kinase: pyk (LTV02_35185).
* Pyruvate <=> Acetyl-CoA. Pyruvate + CoA + NAD+ <=> Acetyl-CoA + CO2 + NADH + H+ (R00209, EC 1.2.1.104). Catalysed by pyruvate dehydrogenase E1 component: aceE (LTV02_18050); dihydrolipoyl dehydrogenase: lpdA; pyruvate dehydrogenase E2 component (dihydrolipoyllysine-residue acetyltransferase): sucB (LTV02_17390).
* Pyruvate <=> Acetyl-CoA. 2 Reduced ferredoxin + Acetyl-CoA + CO2 + 2 H+ <=> 2 Oxidized ferredoxin + Pyruvate + CoA (R01196, EC 1.2.7.11). Catalysed by 2-oxoglutarate/2-oxoacid ferredoxin oxidoreductase subunit alpha: LTV02_06395; 2-oxoglutarate/2-oxoacid ferredoxin oxidoreductase subunit beta: LTV02_06400.
* Oxaloacetate <=> Phosphoenolpyruvate. GTP + Oxaloacetate <=> GDP + Phosphoenolpyruvate + CO2 (R00431, EC 4.1.1.32). Catalysed by phosphoenolpyruvate carboxykinase (GTP): LTV02_11740, LTV02_32735.
* Oxaloacetate <=> Phosphoenolpyruvate. ITP + Oxaloacetate <=> IDP + Phosphoenolpyruvate + CO2 (R00726, EC 4.1.1.32). Catalysed by phosphoenolpyruvate carboxykinase (GTP): LTV02_11740, LTV02_32735.
* Feruloyl-CoA <=> 4-Hydroxy-3-methoxyphenyl-beta-hydroxypropanoyl-CoA. Feruloyl-CoA + H2O <=> 4-Hydroxy-3-methoxyphenyl-beta-hydroxypropanoyl-CoA (R05772, EC 4.1.2.61). Catalysed by feruloyl-CoA hydratase/lyase: LTV02_37285.
* 4-Hydroxy-3-methoxyphenyl-beta-hydroxypropanoyl-CoA <=> 4-Hydroxy-3-methoxy-benzaldehyde. 4-Hydroxy-3-methoxyphenyl-beta-hydroxypropanoyl-CoA <=> 4-Hydroxy-3-methoxy-benzaldehyde + Acetyl-CoA (R05773, EC 4.1.2.61). Catalysed by feruloyl-CoA hydratase/lyase: LTV02_37285.
* Sinapyl alcohol <=> Syringyl lignin (R03919, EC 1.11.1.21). Catalysed by catalase-peroxidase: katG (LTV02_11385).
* Dopamine <=> 3,4-Dihydroxyphenylacetaldehyde. Dopamine + H2O + Oxygen <=> 3,4-Dihydroxyphenylacetaldehyde + Ammonia + Hydrogen peroxide (R04300, EC 1.4.3.21, 1.4.3.4). Catalysed by monoamine oxidase: LTV02_03890, LTV02_16285, LTV02_16425, LTV02_19880; primary-amine oxidase: LTV02_08655.
* L-Tyrosine <=> 3-(4-Hydroxyphenyl)pyruvate. L-Tyrosine + 2-Oxoglutarate <=> 3-(4-Hydroxyphenyl)pyruvate + L-Glutamate (R00734, EC 2.6.1.1, 2.6.1.9). Catalysed by aspartate aminotransferase: LTV02_36710; histidinol-phosphate aminotransferase: LTV02_17080, cobC, hisC, LTV02_32545, LTV02_35040.
* Coniferyl alcohol <=> Guaiacyl lignin (R02596, EC 1.11.1.21). Catalysed by catalase-peroxidase: katG.
* 4-Coumaryl alcohol <=> p-Hydroxyphenyl lignin (R04007, EC 1.11.1.21). Catalysed by catalase-peroxidase: katG.
* all-trans-Neurosporene <=> beta-Zeacarotene (R04801, EC 5.5.1.19). Catalysed by lycopene beta-cyclase: LTV02_07950, LTV02_27420.
* Isopentenyl diphosphate + Geranyl diphosphate <=> 2-cis,6-trans-Farnesyl diphosphate. Geranyl diphosphate + Isopentenyl diphosphate <=> 2-cis,6-trans-Farnesyl diphosphate + Diphosphate (R08528, EC 2.5.1.68). Catalysed by short-chain Z-isoprenyl diphosphate synthase: LTV02_21720.
* Dimethylallyl diphosphate <=> tRNA containing 6-isopentenyladenosine. Dimethylallyl diphosphate + tRNA adenine <=> Diphosphate + tRNA containing 6-isopentenyladenosine (R01122, EC 2.5.1.75). Catalysed by tRNA dimethylallyltransferase: miaA (LTV02_02965).
* Dimethylallyl diphosphate <=> 1-Hydroxy-2-methyl-2-butenyl 4-diphosphate. Dimethylallyl diphosphate + 2 Oxidized ferredoxin + H2O <=> 1-Hydroxy-2-methyl-2-butenyl 4-diphosphate + 2 Reduced ferredoxin + 2 H+ (R08210, EC 1.17.7.4). Catalysed by 4-hydroxy-3-methylbut-2-en-1-yl diphosphate reductase: ispH, LTV02_21615.
* Menaquinone <=> Menaquinol. Menaquinone + H+ + NADH <=> Menaquinol + NAD+ (R02964, EC 1.6.5.2). Catalysed by NAD(P)H dehydrogenase (quinone): wrbA (LTV02_23045); NAD(P)H dehydrogenase (quinone): LTV02_25155.
* (2S,3S)-2,3-Dihydro-2,3-dihydroxybenzoate <=> 2,3-Dihydroxybenzoate. (2S,3S)-2,3-Dihydro-2,3-dihydroxybenzoate + NAD+ <=> 2,3-Dihydroxybenzoate + NADH + H+ (R01505, EC 1.3.1.28). Catalysed by 2,3-dihydro-2,3-dihydroxybenzoate dehydrogenase: LTV02_19730.
* 2,3-Dihydroxybenzoate <=> Enterochelin. 6 ATP + 3 2,3-Dihydroxybenzoate + 3 L-Serine <=> Enterochelin + 6 AMP + 6 Diphosphate (R07644, EC 6.3.2.14). Catalysed by 2,3-dihydroxybenzoate---[aryl-carrier protein] ligase: LTV02_19735.
* Isochorismate <=> Salicylate. Isochorismate <=> Salicylate + Pyruvate (R06602, EC 4.2.99.21). Catalysed by salicylate synthetase: LTV02_28120; isochorismate pyruvate lyase: LTV02_10590.
* Phylloquinol <=> Phylloquinone. Phylloquinone + NADH + H+ <=> Phylloquinol + NAD+ (R03816, EC 1.6.5.2). Catalysed by NAD(P)H dehydrogenase (quinone): wrbA; NAD(P)H dehydrogenase (quinone): LTV02_25155.
* L-Valine <=> 3-Methyl-2-oxobutanoic acid. L-Valine + Pyruvate <=> 3-Methyl-2-oxobutanoic acid + L-Alanine (R01215, EC 2.6.1.66). Catalysed by alanine-synthesizing transaminase: LTV02_04605, LTV02_32960.
* L-Valine <=> 3-Methyl-2-oxobutanoic acid. L-Valine + H2O + NAD+ <=> 3-Methyl-2-oxobutanoic acid + Ammonia + NADH + H+ (R01434, EC 1.4.1.23). Catalysed by valine dehydrogenase (NAD+): LTV02_37465.
* 2-Oxoglutarate <=> Succinyl-CoA. 2 Reduced ferredoxin + Succinyl-CoA + CO2 + 2 H+ <=> 2 Oxidized ferredoxin + 2-Oxoglutarate + CoA (R01197, EC 1.2.7.11, 1.2.7.3). Catalysed by 2-oxoglutarate/2-oxoacid ferredoxin oxidoreductase subunit alpha: LTV02_06395; 2-oxoglutarate/2-oxoacid ferredoxin oxidoreductase subunit beta: LTV02_06400.
* 2-Oxoglutarate <=> Succinyl-CoA. 2-Oxoglutarate + CoA + NAD+ <=> Succinyl-CoA + CO2 + NADH + H+ (R08549, EC 1.2.1.105). Catalysed by dihydrolipoyl dehydrogenase: lpdA; multifunctional 2-oxoglutarate metabolism enzyme: LTV02_20965.
* L-Glutamate <=> 2-Oxoglutarate. 2 L-Glutamate + NADP+ <=> L-Glutamine + 2-Oxoglutarate + NADPH + H+ (R00114, EC 1.4.1.13). Catalysed by glutamate synthase (NADPH) large chain: gltB (LTV02_31320); glutamate synthase (NADPH) small chain: LTV02_31315.
* L-Glutamate <=> N-Acetyl-L-glutamate. Acetyl-CoA + L-Glutamate <=> CoA + N-Acetyl-L-glutamate (R00259, EC 2.3.1.1). Catalysed by amino-acid N-acetyltransferase: LTV02_02790; glutamate N-acetyltransferase / amino-acid N-acetyltransferase: argJ (LTV02_35705); N-acetylglutamate synthase: LTV02_33660.
* N-Acetyl-L-glutamate <=> N-Acetyl-L-glutamate 5-phosphate. ATP + N-Acetyl-L-glutamate <=> ADP + N-Acetyl-L-glutamate 5-phosphate (R02649, EC 2.7.2.8). Catalysed by acetylglutamate kinase: argB (LTV02_35710).
* L-Glutamate + L-Aspartate 4-semialdehyde <=> 2-Oxoglutarate + L-2,4-Diaminobutanoate (R06977, EC 2.6.1.76). Catalysed by diaminobutyrate-2-oxoglutarate transaminase: ectB (LTV02_16835), ectB (LTV02_37755).
* Uroporphyrinogen I <=> Coproporphyrinogen I. Uroporphyrinogen I <=> Coproporphyrinogen I + 4 CO2 (R04972, EC 4.1.1.37). Catalysed by uroporphyrinogen decarboxylase: hemE.
* Coproporphyrinogen III <=> Coproporphyrin III. Coproporphyrinogen III + 3 Oxygen <=> Coproporphyrin III + 3 Hydrogen peroxide (R04178, EC 1.3.3.15). Catalysed by protoporphyrinogen/coproporphyrinogen III oxidase: LTV02_04670.
* Protoporphyrin <=> Magnesium protoporphyrin. ATP + Protoporphyrin + Magnesium cation + H2O <=> ADP + Orthophosphate + Magnesium protoporphyrin + 2 H+ (R03877, EC 6.6.1.1). Catalysed by magnesium chelatase subunit D: LTV02_01860.
* Heme <=> Heme O. Heme + H2O + trans,trans-Farnesyl diphosphate <=> Heme O + Diphosphate (R07411, EC 2.5.1.141). Catalysed by heme o synthase: LTV02_07530.
* Heme O <=> Heme A. Heme O + H2O + 2 Acceptor <=> Heme A + 2 Reduced acceptor (R07412, EC 1.17.99.9). Catalysed by heme a synthase: LTV02_07630.
* Heme <=> Biliverdin. Heme + 6 Reduced ferredoxin + 3 Oxygen + 6 H+ <=> Biliverdin + Fe2+ + CO + 6 Oxidized ferredoxin + 3 H2O (R11579, EC 1.14.15.20). Catalysed by heme oxygenase (biliverdin-producing, ferredoxin): LTV02_29450.
* Heme <=> Biliverdin-IX-delta. Heme + 3 Reduced acceptor + 3 Oxygen <=> Biliverdin-IX-delta + CO + Fe2+ + 3 Acceptor + 3 H2O (R11816, EC 1.14.99.58). Catalysed by heme oxygenase (biliverdin-IX-beta and delta-forming): LTV02_10030.
* 3-Phospho-D-glycerate <=> 3-Phospho-D-glyceroyl phosphate. ATP + 3-Phospho-D-glycerate <=> ADP + 3-Phospho-D-glyceroyl phosphate (R01512, EC 2.7.2.3). Catalysed by phosphoglycerate kinase: LTV02_06950.
* 3-Phospho-D-glycerate <=> 3-Phosphonooxypyruvate. 3-Phospho-D-glycerate + NAD+ <=> 3-Phosphonooxypyruvate + NADH + H+ (R01513, EC 1.1.1.95). Catalysed by D-3-phosphoglycerate dehydrogenase / 2-oxoglutarate reductase: serA (LTV02_00910).
* L-Serine <=> Pyruvate. L-Serine <=> Pyruvate + Ammonia (R00220, EC 4.3.1.19). Catalysed by threonine dehydratase: LTV02_04680, ilvA (LTV02_34850), ilvA (LTV02_35870), LTV02_37975.
* L-Serine <=> O-Phospho-L-serine. O-Phospho-L-serine + H2O <=> L-Serine + Orthophosphate (R00582, EC 3.1.3.3). Catalysed by phosphoserine phosphatase: serB (LTV02_00075).
* O-Phospho-L-serine <=> 3-Phosphonooxypyruvate. O-Phospho-L-serine + 2-Oxoglutarate <=> 3-Phosphonooxypyruvate + L-Glutamate (R04173, EC 2.6.1.52). Catalysed by phosphoserine aminotransferase: serC (LTV02_27895).
* L-Serine <=> L-Cysteine. L-Serine + Hydrogen sulfide <=> L-Cysteine + H2O (R00891, EC 4.2.1.22). Catalysed by cystathionine beta-synthase: LTV02_21945, LTV02_22430, LTV02_29485.
* L-Serine <=> L-Cystathionine. L-Serine + L-Homocysteine <=> L-Cystathionine + H2O (R01290, EC 4.2.1.22). Catalysed by cystathionine beta-synthase: LTV02_21945, LTV02_22430, LTV02_29485.
* L-Homocysteine <=> L-Methionine. 5-Methyltetrahydrofolate + L-Homocysteine <=> Tetrahydrofolate + L-Methionine (R00946, EC 2.1.1.13). Catalysed by 5-methyltetrahydrofolate--homocysteine methyltransferase: metH (LTV02_13745).
* 2-(2'-Methylthio)ethylmalic acid <=> 3-(2'-Methylthio)ethylmalic acid (R08620, EC 4.2.1.170). Catalysed by 3-isopropylmalate/(R)-2-methylmalate dehydratase large subunit: leuC.
* 2-Oxo-5-methylthiopentanoic acid <=> Homomethionine. 2-Oxo-5-methylthiopentanoic acid + L-Amino acid <=> Homomethionine + 2-Oxo acid (R08622, EC 2.6.1.-). Catalysed by branched-chain amino acid aminotransferase: LTV02_33935.
* L-Homocysteine <=> L-Methionine. 5-Methyltetrahydropteroyltri-L-glutamate + L-Homocysteine <=> Tetrahydropteroyltri-L-glutamate + L-Methionine (R04405, EC 2.1.1.14). Catalysed by 5-methyltetrahydropteroyltriglutamate--homocysteine methyltransferase: metE (LTV02_24960).
* D-Glycerate <=> 2-Phospho-D-glycerate. D-Glycerate + ATP <=> 2-Phospho-D-glycerate + ADP (R08572, EC 2.7.1.165). Catalysed by glycerate 2-kinase: LTV02_05145, LTV02_32605.
* 2-Phospho-D-glycerate <=> Phosphoenolpyruvate. 2-Phospho-D-glycerate <=> Phosphoenolpyruvate + H2O (R00658, EC 4.2.1.11). Catalysed by enolase 1/2/3: eno (LTV02_22405).
* 2-Phospho-D-glycerate <=> 3-Phospho-D-glycerate (R01518, EC 5.4.2.11). Catalysed by 2,3-bisphosphoglycerate-dependent phosphoglycerate mutase: LTV02_24745.
* Ammonia <=> L-Glutamine. L-Glutamine + H2O <=> L-Glutamate + Ammonia (R00256, EC 3.5.1.2, 6.3.5.5). Catalysed by glutaminase: glsA (LTV02_04635), LTV02_28425; carbamoyl-phosphate synthase large subunit: carB; carbamoyl-phosphate synthase small subunit: carA; phosphoribosylformylglycinamidine synthase subunit PurQ / glutaminase: purQ (LTV02_28380).
* L-Proline <=> (S)-1-Pyrroline-5-carboxylate. L-Proline + NAD+ <=> (S)-1-Pyrroline-5-carboxylate + NADH + H+ (R01248, EC 1.5.1.2). Catalysed by pyrroline-5-carboxylate reductase: proC (LTV02_24665).
* L-Proline <=> (S)-1-Pyrroline-5-carboxylate. L-Proline + NADP+ <=> (S)-1-Pyrroline-5-carboxylate + NADPH + H+ (R01251, EC 1.5.1.2). Catalysed by pyrroline-5-carboxylate reductase: proC.
* L-Proline <=> (S)-1-Pyrroline-5-carboxylate. L-Proline + Quinone <=> (S)-1-Pyrroline-5-carboxylate + Hydroquinone (R01253, EC 1.5.5.2). Catalysed by proline dehydrogenase: LTV02_11020, LTV02_21335.
* ATP + Glycerol <=> ADP + sn-Glycerol 3-phosphate (R00847, EC 2.7.1.30). Catalysed by glycerol kinase: glpK (LTV02_25920), glpK (LTV02_36470), glpK (LTV02_36480).
* Links sn-Glycerol 3-phosphate and Glycerol. sn-Glycerol 3-phosphate + H2O <=> Glycerol + Orthophosphate (R00841, EC 3.1.3.21). Catalysed by glycerol-1-phosphatase: LTV02_17325.
* Links 1-Acylglycerol and Glycerol. 1-Acylglycerol + H2O <=> Glycerol + Fatty acid (R01351, EC 3.1.1.23). Catalysed by acylglycerol lipase: LTV02_17510.
* Links D-Glyceraldehyde and D-Glycerate. D-Glyceraldehyde + NAD+ + H2O <=> D-Glycerate + NADH + H+ (R01752, EC 1.2.1.3). Catalysed by aldehyde dehydrogenase (NAD+): LTV02_08665, LTV02_23000, LTV02_29795, LTV02_32745.
* Links Triacylglycerol and 1,2-Diacyl-sn-glycerol. Triacylglycerol + H2O <=> 1,2-Diacyl-sn-glycerol + Fatty acid (R02250, EC 3.1.1.3). Catalysed by triacylglycerol lipase: LTV02_00770, LTV02_07360, LTV02_29240.
